Ubiquinone and other terpenoid-quinone biosynthesis in Fervidobacterium nodosum (strain ATCC 35602 / DSM 5306 / Rt17-B1)
Subsystem of Path2Models BMID000000141605, a genome-scale metabolic model of Fervidobacterium nodosum (strain ATCC 35602 / DSM 5306 / Rt17-B1). It holds 1 reaction and 4 genes.
The model assigns no subsystems; reactions are grouped by the KEGG pathway of their KEGG reaction, so a group may be only a fragment of its pathway. Arrows are two-way because the pipeline did not curate directions.

1. L-tyrosine:2-oxoglutarate aminotransferase (MNXR32524_i), EC 2.6.1.1, 2.6.1.5, 2.6.1.57, 2.6.1.9
   2-oxoglutarate + L-tyrosine zwitterion <-> 3-(4-hydroxyphenyl)pyruvate + L-glutamate  (intracellular)
   Genes: Fnod_0063 or Fnod_0973 or Fnod_1182 or Fnod_1371
   KEGG R00734